Nitrogen metabolism in Burkholderia ambifaria (strain ATCC BAA-244 / AMMD)
Subsystem of Path2Models BMID000000141791, a genome-scale metabolic model of Burkholderia ambifaria (strain ATCC BAA-244 / AMMD). It holds 21 reactions and 52 genes.
The model assigns no subsystems; reactions are grouped by the KEGG pathway of their KEGG reaction, so a group may be only a fragment of its pathway. Arrows are two-way because the pipeline did not curate directions.

1. L-Glutamate:ammonia ligase (ADP-forming), EC 6.3.1.2
   H(+) + L-glutamine zwitterion + ADP + phosphate ⇌ NH4(+) + ATP + L-glutamate  (intracellular)
   Genes: Bamb_2186 or Bamb_2201 or Bamb_3041 or Bamb_4278 or Bamb_4370 or MetaCyc_GH48_4349_MONOMER or MetaCyc_GH48_2243_MONOMER or MetaCyc_GH48_2259_MONOMER or MetaCyc_GH48_3110_MONOMER

2. L-Glutamate:NADP+ oxidoreductase (transaminating), EC 1.4.1.13
   H(+) + 2-oxoglutarate + L-glutamine zwitterion + NADPH ⇌ NADP(+) + 2 L-glutamate  (intracellular)
   Genes: Bamb_0322 or Bamb_5966 or Bamb_0563 or Bamb_4077 or Bamb_4217 or MetaCyc_GH48_335_MONOMER or MetaCyc_GH48_611_MONOMER

3. L-glutamate:NAD+ oxidoreductase (transaminating), EC 1.4.1.14
   H(+) + NADH(2-) + 2-oxoglutarate + L-glutamine zwitterion ⇌ NAD(+) + 2 L-glutamate  (intracellular)
   Genes: Bamb_0322 or Bamb_5966 or Bamb_0563 or Bamb_4077 or Bamb_4217

4. L-glutamate:NAD+ oxidoreductase (deaminating), EC 1.4.1.2, 1.4.1.3, 1.4.1.4
   H2O + NAD(+) + L-glutamate ⇌ H(+) + NADH(2-) + NH4(+) + 2-oxoglutarate  (intracellular)
   Genes: Bamb_4077 or Bamb_0563 or Bamb_0322 or Bamb_5966 or MetaCyc_GH48_4148_MONOMER

5. L-Glutamate:NADP+ oxidoreductase (deaminating), EC 1.4.1.13, 1.4.1.2, 1.4.1.3, 1.4.1.4
   H2O + NADP(+) + L-glutamate ⇌ H(+) + NH4(+) + 2-oxoglutarate + NADPH  (intracellular)
   Genes: Bamb_0563 or Bamb_0322 or Bamb_4077 or Bamb_5966 or MetaCyc_GH48_335_MONOMER or MetaCyc_GH48_611_MONOMER

6. L-glutamate:ferredoxin oxidoreductase (transaminating), EC 1.4.7.1
   2 H(+) + 2 reduced ferredoxin + 2-oxoglutarate + L-glutamine zwitterion ⇌ 2 oxidized ferredoxin + 2 L-glutamate  (intracellular)
   Genes: Bamb_0321 or MetaCyc_GH48_334_MONOMER

7. nitrite:ferredoxin oxidoreductase, EC 1.7.7.2
   nitrite + 2 oxidized ferredoxin + H2O ⇌ 2 reduced ferredoxin + nitrate  (intracellular)
   Genes: Bamb_5708 or Bamb_5709 or Bamb_5710 or Bamb_5711 or MetaCyc_GH48_5788_MONOMER or MetaCyc_GH48_5789_MONOMER

8. Ammonia:ferredoxin oxidoreductase, EC 1.7.7.1
   7 H(+) + nitrite + 6 reduced ferredoxin ⇌ NH4(+) + 6 oxidized ferredoxin + 2 H2O  (intracellular)
   Genes: Bamb_3935 or Bamb_3936

9. NIRBD-RXN.c, EC 1.6.6.-, 1.7.1.4
   5 H(+) + 3 NADH(2-) + nitrite ⇌ NH4(+) + 2 H2O + 3 NAD(+)  (intracellular)
   Genes: Bamb_3935 or Bamb_3936

10. nitrite:NAD+ oxidoreductase, EC 1.17.3.2, 1.7.1.1, 1.7.1.2
   H(+) + NADH(2-) + nitrate ⇌ nitrite + H2O + NAD(+)  (intracellular)
   Genes: Bamb_5708 or Bamb_5709 or Bamb_5710 or Bamb_5711 or MetaCyc_GH48_5788_MONOMER or MetaCyc_GH48_5789_MONOMER

11. ammonia:NAD+ oxidoreductase, EC 1.7.1.10, 1.7.99.1
   2 H(+) + NADH(2-) + hydroxylamine ⇌ NH4(+) + H2O + NAD(+)  (intracellular)
   Genes: MetaCyc_GH48_4161_MONOMER

12. Nitrite reductase (NAD(P)H), EC 1.7.1.4
   5 H(+) + nitrite + 3 NADPH ⇌ NH4(+) + 2 H2O + 3 NADP(+)  (intracellular)
   Genes: Bamb_3935 or Bamb_3936 or MetaCyc_GH48_4000_MONOMER or MetaCyc_GH48_4006_MONOMER or MetaCyc_GH48_4007_MONOMER or MetaCyc_GH48_2591_MONOMER

13. nitrite:NADP+ oxidoreductase, EC 1.7.1.1, 1.7.1.2, 1.7.1.3
   H(+) + nitrate + NADPH ⇌ nitrite + H2O + NADP(+)  (intracellular)
   Genes: Bamb_5708 or Bamb_5709 or Bamb_5710 or Bamb_5711 or MetaCyc_GH48_5788_MONOMER or MetaCyc_GH48_5789_MONOMER

14. nitrite:acceptor oxidoreductase, EC 1.7.99.4
   nitrite + H2O + an oxidized electron acceptor ⇌ nitrate + AH2  (intracellular)
   Genes: Bamb_5708 or Bamb_5709 or Bamb_5710 or Bamb_5711 or MetaCyc_GH48_5786_MONOMER or MetaCyc_GH48_5788_MONOMER or MetaCyc_GH48_5789_MONOMER

15. ethylnitronate:oxygen 2-oxidoreductase (nitrite-forming), EC 1.13.12.16
   H(+) + nitrite + H2O + flavin mononucleotide + acetaldehyde ⇌ FMNH2 + nitroethane + dioxygen  (intracellular)
   Genes: Bamb_0191 or Bamb_1606 or Bamb_1681 or Bamb_3013 or Bamb_4936

16. ammonia:ferricytochrome-c oxidoreductase, EC 1.7.2.2
   6 H(+) + nitrite + 6 ferrocytochrome c ⇌ NH4(+) + 2 H2O + 6 ferricytochrome c  (intracellular)
   Genes: Bamb_3935 or Bamb_3936

17. Nitrile aminohydrolase, EC 3.5.5.1, 3.5.5.2, 3.5.5.5, 3.5.5.7
   2 H2O + a nitrile ⇌ NH4(+) + fatty acid anion  (intracellular)
   Genes: Bamb_0595 or Bamb_0633 or MetaCyc_GH48_616_MONOMER or MetaCyc_GH48_654_MONOMER or MetaCyc_GH48_1683_MONOMER

18. Carbon-dioxide:ammonia ligase (ADP-forming,carbamate-phosphorylating), EC 6.3.4.16
   3 H(+) + carbamoyl phosphate(2-) + 2 ADP + phosphate ⇌ CO(2) + NH4(+) + H2O + 2 ATP  (intracellular)
   Genes: MetaCyc_GH48_4657_MONOMER

19. carbonate hydro-lyase (carbon-dioxide-forming), EC 1.6.5.4, 4.2.1.1
   H(+) + bicarbonate ⇌ CO(2) + H2O  (intracellular)
   Genes: Bamb_2296 or Bamb_2976 or Bamb_5945 or MetaCyc_GH48_3968_MONOMER or MetaCyc_GH48_6023_MONOMER or MetaCyc_GH48_2360_MONOMER or MetaCyc_GH48_3045_MONOMER

20. Cyanate C-N-lyase, EC 4.2.1.104
   H(+) + CO(2) + carbamate ⇌ H(+) + isocyanic acid + bicarbonate  (intracellular)
   Genes: Bamb_5946

21. carbamate hydro-lyase, EC 3.5.1.110, 4.2.1.104
   2 H(+) + carbamate ⇌ CO(2) + NH4(+)  (intracellular)